A KEGG organism pathway
Organism: Oreochromis aureus (blue tilapia) (Eukaryotes > Animals > Fishes > other Teleostei)
Projected from a reference pathway through KEGG orthologs, so not all of it need apply to this organism.

Reactions
* Sulfate => Adenylyl sulfate. ATP + Sulfate <=> Diphosphate + Adenylyl sulfate (R00529, EC 2.7.7.4). Catalysed by 3'-phosphoadenosine 5'-phosphosulfate synthase: papss1 (116330020), 116333796.
* Adenylyl sulfate => 3'-Phosphoadenylyl sulfate. ATP + Adenylyl sulfate <=> ADP + 3'-Phosphoadenylyl sulfate (R00509, EC 2.7.1.25). Catalysed by 3'-phosphoadenosine 5'-phosphosulfate synthase: papss1, 116333796.

This pathway is Sulfur cycle - Oreochromis aureus (blue tilapia).
KEGG pathway oau01320
Class: Pathway map
